# Degradation of aromatic compounds - Spiroplasma turonicum
KEGG pathway stur01220
Organism: Spiroplasma turonicum (Prokaryotes > Bacteria > Mycoplasmatota > Spiroplasma)
The steps and any description are KEGG's general ones. This genome's genes are matched to them by orthology.
Class: Pathway map

Reactions
Acetaldehyde => Acetyl-CoA. Acetaldehyde + CoA + NAD+ <=> Acetyl-CoA + NADH + H+ (R00228, EC 1.2.1.10). Catalysed by acetaldehyde dehydrogenase / alcohol dehydrogenase: adhE (STURON_0087).
1-Hydroxymethylnaphthalene => 1-Naphthaldehyde. 1-Hydroxymethylnaphthalene + NAD+ <=> 1-Naphthaldehyde + NADH + H+ (R06917, EC 1.1.1.1). Catalysed by acetaldehyde dehydrogenase / alcohol dehydrogenase: adhE; alcohol dehydrogenase, propanol-preferring: STURON_00752.
(2-Naphthyl)methanol => 2-Naphthaldehyde. (2-Naphthyl)methanol + NAD+ <=> 2-Naphthaldehyde + NADH + H+ (R06927, EC 1.1.1.1). Catalysed by acetaldehyde dehydrogenase / alcohol dehydrogenase: adhE; alcohol dehydrogenase, propanol-preferring: STURON_00752.
